One subsystem of BiGG (Jingyi-Cai/OptME), a genome-scale metabolic model of an organism or community that the file does not name: 9 reactions.
The model file names no subsystems; reactions are grouped by the subsystem or pathway that their identifiers have in BiGG, VMH, KEGG or MetaCyc, so a group may be only a fragment of its pathway.

1. Precorrin-3B synthase
   H+ + NADH + O2 + Precorrin 3 A => H2O + NAD+ + Precorrin 3B  (cytosol)

2. Precorrin-3B  methyltransferase
   S-Adenosyl-L-methionine + Precorrin 3B => S-Adenosyl-L-homocysteine + 2 H+ + Precorrin 4  (cytosol)

3. Precorrin 5 <=> Precorrin 6X, EC 2.1.1.152
   Acetate + S-Adenosyl-L-homocysteine + H+ + Precorrin 6A => S-Adenosyl-L-methionine + H2O + Precorrin 5  (cytosol)

4. Precorrin-6B  methyltransferase
   2 S-Adenosyl-L-methionine + Precorrin 6B => 2 S-Adenosyl-L-homocysteine + CO2 + 3 H+ + Precorrin 8  (cytosol)

5. Precorrin-8X methylmutase, EC 5.4.99.61
   H+ + Precorrin 8 => Hydrogenobyrinate  (cytosol)

6. Hydrogenobyrinic acid a,c-diamide synthase
   2 ATP + 2 L-Glutamine + 2 H2O + Hydrogenobyrinate => 2 ADP + 2 L-Glutamate + 2 H+ + Hydrogenobyrinate a,c diamide + 2 Phosphate  (cytosol)

7. Cobaltochelatase
   ATP + Co2+ + H2O + Hydrogenobyrinate a,c diamide => ADP + Cob(II)yrinate a,c diamide + 3 H+ + Phosphate  (cytosol)

8. Siroheme synthsis
   2 S-Adenosyl-L-methionine + Fe2+ + NAD+ + Uroporphyrinogen III => 2 S-Adenosyl-L-homocysteine + 5 H+ + NADH + Siroheme  (cytosol)

9. Precorrin-6A reductase
   NADP+ + Precorrin 6B <=> 2 H+ + NADPH + Precorrin 6A  (cytosol)

Subsystem: Cofactor biosynthesis: Vitamin B12